A KEGG organism pathway
Organism: Francisella tularensis subsp. novicida DPG 3A-IS (Prokaryotes > Bacteria > other Gammaproteobacteria > Francisella)
Derived from the reference map by orthology, which does not show that the pathway is active here.

Reactions
1D-myo-Inositol 3-phosphate => myo-Inositol. 1D-myo-Inositol 3-phosphate + H2O <=> myo-Inositol + Orthophosphate (R01187, EC 3.1.3.25). Catalysed by myo-inositol-1(or 4)-monophosphatase: CH70_597.
1-Phosphatidyl-D-myo-inositol => Inositol 1-phosphate. 1-Phosphatidyl-D-myo-inositol + H2O <=> Inositol 1-phosphate + 1,2-Diacyl-sn-glycerol (R03332, EC 3.1.4.3). Catalysed by phospholipase C: CH70_38.
Inositol 1-phosphate => myo-Inositol. Inositol 1-phosphate + H2O <=> myo-Inositol + Orthophosphate (R01185, EC 3.1.3.25). Catalysed by myo-inositol-1(or 4)-monophosphatase: CH70_597.
Glycerone phosphate => D-Glyceraldehyde 3-phosphate. D-Glyceraldehyde 3-phosphate <=> Glycerone phosphate (R01015, EC 5.3.1.1). Catalysed by triosephosphate isomerase (TIM): tpiA (CH70_280).
myo-Inositol 4-phosphate => myo-Inositol. myo-Inositol 4-phosphate + H2O <=> myo-Inositol + Orthophosphate (R01186, EC 3.1.3.25). Catalysed by myo-inositol-1(or 4)-monophosphatase: CH70_597.

Name of this pathway: Inositol phosphate metabolism - Francisella tularensis subsp. novicida DPG 3A-IS
KEGG pathway fty00562
Class: Metabolism > Carbohydrate metabolism
